GFM_MEintmetabat11576_SEED_model (celawson87/reverseEcology): Citrate cycle (TCA cycle)
Organism: an organism or community that the file does not name
5 reactions and 5 genes.
The model file names no subsystems; reactions are grouped by the subsystem or pathway that their identifiers have in BiGG, VMH, KEGG or MetaCyc, so a group may be only a fragment of its pathway.

1. Isocitrate:NADP+ oxidoreductase (decarboxylating), EC 1.1.1.42
   NADP + Isocitrate <=> H+ + Oxalosuccinate + NADPH  (cytosol_0)
   Genes: kb|g.236129.CDS.1168

2. Oxalosuccinate:NADP+ oxidoreductase (decarboxylating), EC 1.1.1.42
   H+ + Oxalosuccinate => CO2 + 2-Oxoglutarate  (cytosol_0)
   Genes: kb|g.236129.CDS.1168

3. (S)-malate:NAD+ oxidoreductase, EC 1.1.1.37
   L-Malate + NAD <=> H+ + Oxaloacetate + NADH  (cytosol_0)
   Genes: kb|g.236129.CDS.648

4. (S)-Malate hydro-lyase, EC 4.2.1.2
   L-Malate <=> H2O + Fumarate  (cytosol_0)
   Genes: kb|g.236129.CDS.1252

5. Succinate:CoA ligase (ADP-forming), EC 6.2.1.4
   Succinate + ATP + CoA <=> Succinyl-CoA + Phosphate + ADP  (cytosol_0)
   Genes: kb|g.236129.CDS.232 and kb|g.236129.CDS.233